One subsystem of Lu2021-Genome scale metabolic models for yeast species of clade Pichiaceae (rpazuki/Organisms-Of-Interest), a genome-scale metabolic model of an organism or community that the file does not name: 3 reactions and 5 genes.

1. adenylate cyclase, EC 4.6.1.1
   ATP -> 3',5'-cyclic AMP + diphosphate  (cytoplasm)
   Genes: YJL005W

2. NAD nucleosidase nuclear, EC 3.5.1.-
   H2O + NAD -> ADP-ribose + H+ + nicotinamide  (nucleus)
   Genes: YDR191W or YOR025W or YPL015C
   Evidence: PMID 17482543

3. nicotinamidase, EC 3.5.1.19
   H2O + nicotinamide -> ammonium + nicotinate  (cytoplasm)
   Genes: YGL037C

Subsystem: Longevity regulating pathway - multiple species